One subsystem of Parageobacillus_toebii_MAG_01_testmultiplegenomes (TheMEMOLab/SalmonMicrobialGenomeAtlas_SMGA), a genome-scale metabolic model of Parageobacillus toebii: 8 reactions and 3 genes.

reaction | equation | compartment | EC | gene rule | PMID
5-Nucleotidase (dUMP) | dUMP + H2O -> Deoxyuridine + phosphate | cytosol | 3.1.3.5, 3.1.3.89 | Parageobacillus_toebii_MAG_01__testmultiplegenomes.RAST.CDS.481 | -
5-Nucleotidase (UMP) | H2O + UMP -> phosphate + Uridine | cytosol | 3.1.3.5 | Parageobacillus_toebii_MAG_01__testmultiplegenomes.RAST.CDS.481 | -
5-Nucleotidase (CMP) | CMP + H2O -> Cytidine + phosphate | cytosol | 3.1.3.5, 3.1.3.91 | Parageobacillus_toebii_MAG_01__testmultiplegenomes.RAST.CDS.481 | -
Cytidine Deaminase | Cytidine + H2O + H+ -> Ammonium + Uridine | cytosol | 3.5.4.5 | Parageobacillus_toebii_MAG_01__testmultiplegenomes.RAST.CDS.2203 | -
5-Nucleotidase (dTMP) | dTMP + H2O -> phosphate + Thymidine | cytosol | 3.1.3.35, 3.1.3.5, 3.1.3.89 | Parageobacillus_toebii_MAG_01__testmultiplegenomes.RAST.CDS.481 | -
Deoxycytidine Deaminase | Deoxycytidine + H2O + H+ -> Deoxyuridine + Ammonium | cytosol | 3.5.4.5 | Parageobacillus_toebii_MAG_01__testmultiplegenomes.RAST.CDS.2203 | -
5-Nucleotidase (dCMP) | dCMP + H2O -> Deoxycytidine + phosphate | cytosol | 3.1.3.5, 3.1.3.89 | Parageobacillus_toebii_MAG_01__testmultiplegenomes.RAST.CDS.481 | -
ATP:Deoxycitidine 5-Phosphotransferase | ATP + Deoxycytidine -> ADP + dCMP + H+ | cytosol | - | Parageobacillus_toebii_MAG_01__testmultiplegenomes.RAST.CDS.2270 | -

Subsystem: Pyrimidine catabolism